Pyruvate metabolism in Synechococcus elongatus PCC 7942 = FACHB-805
Subsystem of iMS837_LA_annotated (SBGlab/GEM-Synechococcus-elongatus-PCC-7942-iMS837), a genome-scale metabolic model of Synechococcus elongatus PCC 7942 = FACHB-805. It holds 4 reactions and 4 genes.
The model file names no subsystems; reactions are grouped by the subsystem or pathway that their identifiers have in BiGG, VMH, KEGG or MetaCyc, so a group may be only a fragment of its pathway.

1. Acetate kinase, EC 2.7.2.1, 2.7.2.15
   Acetate + ATP ⇌ Acetyl phosphate + ADP  (cytosol)
   Genes: Synpcc7942_2079

2. D-lactate dehydrogenase, EC 1.1.1.28
   (R)-Lactate + NAD+ ⇌ H+ + NADH + Pyruvate  (cytosol)
   Genes: Synpcc7942_1347

3. Pyruvate flavodoxin oxidoreductase, EC 1.2.7.-, 1.2.7.1
   CoA + Flavodoxin (oxidized) + H+ + Pyruvate → Acetyl-CoA + CO2 + Flavodoxin (reduced)  (cytosol)
   Genes: Synpcc7942_2384

4. Acetyl-CoA synthetase, EC 6.2.1.1
   Acetate + ATP + CoA → Acetyl-CoA + AMP + Diphosphate  (cytosol)
   Genes: Synpcc7942_1352